Nitrotoluene degradation - Yersinia pestis A1122
KEGG pathway ypt00633
Organism: Yersinia pestis A1122 (Prokaryotes > Bacteria > Enterobacteria > Yersinia)
Derived from the reference map by orthology, which does not show that the pathway is active here.
Class: Metabolism > Xenobiotics biodegradation and metabolism

[Reactions]
  Trinitrotoluene => 4-Hydroxylamino-2,6-dinitrotoluene. Trinitrotoluene + 2 NADPH + 2 H+ <=> 4-Hydroxylamino-2,6-dinitrotoluene + 2 NADP+ + H2O (R08014, EC 1.-.-.-). Catalysed by N-ethylmaleimide reductase: A1122_14245.
  Trinitrotoluene => 4-Hydroxylamino-2,6-dinitrotoluene. Trinitrotoluene + 2 NADH + 2 H+ <=> 4-Hydroxylamino-2,6-dinitrotoluene + 2 NAD+ + H2O (R08017, EC 1.-.-.-). Catalysed by N-ethylmaleimide reductase: A1122_14245.
  Trinitrotoluene => 2-Hydroxylamino-4,6-dinitrotoluene. Trinitrotoluene + 2 NADH + 2 H+ <=> 2-Hydroxylamino-4,6-dinitrotoluene + 2 NAD+ + H2O (R08042, EC 1.-.-.-). Catalysed by N-ethylmaleimide reductase: A1122_14245.
